oleate biosynthesis I (plants) in an organism or community that the file does not name
Subsystem of PstKB (ampinzonv/PstKB), a genome-scale metabolic model of an organism or community that the file does not name. It holds 5 reactions.
The model file names no subsystems; reactions are grouped by the subsystem or pathway that their identifiers have in BiGG, VMH, KEGG or MetaCyc, so a group may be only a fragment of its pathway.

reaction | equation | compartment | EC | gene rule | PMID
rxn12282_r0: acyl coa transferase (c18:1(c9)) | ATP + CoA + Oleate → PPi + AMP + H+ + cis-octadec-9-enoyl-coa | r0 | 6.2.1.3 | - | -
rxn12282_x0: acyl coa transferase (c18:1(c9)) | ATP + CoA + Oleate → H+ + PPi + AMP + cis-octadec-9-enoyl-coa | compartment x0 | 6.2.1.3 | - | -
rxn24508_d0: RXN-7903 | O2 + Stearoyl-[acyl-carrier protein] + Reduced-ferredoxins ⇌ 2 H2O + Oxidized-ferredoxins + O-(S-(9Z)-octadecenoylpantetheine-4'-phosphoryl)-L-serine residue | d0 | 1.14.19.2 | - | -
rxn17803_d0: oleoyl-[acyl-carrier-protein] hydrolase_d0 | H2O + H+ + O-(S-(9Z)-octadecenoylpantetheine-4'-phosphoryl)-L-serine residue ⇌ ACP + Oleate | d0 | 3.1.2.14 | - | -
rxn12282_d0: acyl coa transferase (c18:1(c9)) | ATP + CoA + Oleate → PPi + H+ + AMP + cis-octadec-9-enoyl-coa | d0 | 6.2.1.3 | - | -